Path2Models BMID000000142243: Aflatoxin biosynthesis
Organism: Desulfitobacterium dichloroeliminans (strain LMG P-21439 / DCA1)
1 reaction and 3 genes.
The model assigns no subsystems; reactions are grouped by the KEGG pathway of their KEGG reaction, so a group may be only a fragment of its pathway. Arrows are two-way because the pipeline did not curate directions.

1. Acetyl-CoA:carbon-dioxide ligase (ADP-forming), EC 6.4.1.2
   H(+) + malonyl-CoA(5-) + ADP + phosphate ⇌ acetyl-CoA(4-) + ATP + bicarbonate  (intracellular)
   Genes: Desdi_1595 or Desdi_1596 or Desdi_2432

Genes: Desdi_1595, Desdi_1596, Desdi_2432